One subsystem of EMBL GEMs endosymbiont of unidentified scaly snail isolate Monju, a genome-scale metabolic model of endosymbiont of unidentified scaly snail isolate Monju: 22 reactions and 32 genes.
The model file names no subsystems; reactions are grouped by the subsystem or pathway that their identifiers have in BiGG, VMH, KEGG or MetaCyc, so a group may be only a fragment of its pathway.

reaction | equation | compartment | EC | gene rule | PMID
Cytochrome oxidase bd (ubiquinol-8: 2 protons) | 2 H+ [cytosol] + 0.5 O2 [cytosol] + Ubiquinol-8 [cytosol] → H2O [cytosol] + Ubiquinone-8 [cytosol] + 2 H+ [extracellular space] | several | - | WP_043107586.1 and WP_081999818.1 | -
Cytochrome oxidase bd (ubiquinol-8: 2 protons) (periplasm) | 2 H+ [cytosol] + 0.5 O2 [cytosol] + Ubiquinol-8 [cytosol] → H2O [cytosol] + Ubiquinone-8 [cytosol] + 2 H+ [periplasm] | several | - | WP_043107586.1 and WP_081999818.1 | -
Glucose dehydrogenase (ubiquinone-8 as acceptor) (periplasm) | Ubiquinone-8 [cytosol] + D-Glucose [periplasm] + H2O [periplasm] → Ubiquinol-8 [cytosol] + D-Gluconate [periplasm] + H+ [periplasm] | several | - | WP_043108717.1 | -
Hydrogenase (ubiquinone-8: 2 protons) | 2 H+ [cytosol] + H2 [cytosol] + Ubiquinone-8 [cytosol] → Ubiquinol-8 [cytosol] + 2 H+ [extracellular space] | several | - | WP_043108804.1 and WP_043108805.1 and WP_043108806.1 | -
Hydrogenase (ubiquinone-8: 2 protons) (periplasm) | 2 H+ [cytosol] + H2 [cytosol] + Ubiquinone-8 [cytosol] → Ubiquinol-8 [cytosol] + 2 H+ [periplasm] | several | - | WP_043108804.1 and WP_043108805.1 and WP_043108806.1 | -
L-Lactate dehydrogenase (ubiquinone) | L-Lactate + Ubiquinone-8 → Pyruvate + Ubiquinol-8 | cytosol | 1.1.2.3 | WP_043108527.1 and WP_043108528.1 and WP_043109678.1 | -
NADPH Quinone Reductase (Ubiquinone-8) | H+ + NADPH + Ubiquinone-8 → NADP+ + Ubiquinol-8 | cytosol | - | WP_043108599.1 | -
NAD transhydrogenase | NAD+ + NADPH → NADH + NADP+ | cytosol | 1.6.1.3 | WP_043107915.1 or (WP_043107996.1 and WP_043107998.1) | -
Nitrite Reductase (NADH) | 5 H+ + 3 NADH + Nitrite → 2 H2O + 3 NAD+ + Ammonium | cytosol | 1.7.1.4 | WP_043107299.1 and WP_043107301.1 | -
NAD(P) transhydrogenase | NADH [cytosol] + NADP+ [cytosol] + 2 H+ [extracellular space] → 2 H+ [cytosol] + NAD+ [cytosol] + NADPH [cytosol] | several | 1.6.1.1 | WP_043107996.1 and WP_043107998.1 | -
NAD(P) transhydrogenase (periplasm) | NADH [cytosol] + NADP+ [cytosol] + 2 H+ [periplasm] → 2 H+ [cytosol] + NAD+ [cytosol] + NADPH [cytosol] | several | 1.6.1.1 | WP_043107996.1 and WP_043107998.1 | -
Thioredoxin reductase (NADPH) | H+ + NADPH + Oxidized thioredoxin → NADP+ + Reduced thioredoxin | cytosol | 1.8.1.9 | WP_043107671.1 or WP_043108127.1 or WP_043108161.1 or WP_052199500.1 or (WP_043106838.1 and WP_043108161.1) or (WP_043107671.1 and WP_043108161.1) or (WP_043108127.1 and WP_043108161.1) | -
CYO1b | 0.5 O2 + 2 Ferrocytochrome c C42H53FeN8O6S2 → H2O + 2 Ferricytochrome c | cytosol | - | (WP_043106948.1 and WP_043106949.1 and WP_043106950.1 and WP_052199284.1) or (WP_043107963.1 and WP_043107964.1 and WP_043107966.1 and WP_052199381.1) | -
CYO1 KT | 2 H+ [cytosol] + Ubiquinol-8 [cytosol] + 2 Ferricytochrome c [cytosol] → Ubiquinone-8 [cytosol] + 2 H+ [periplasm] + 2 Ferrocytochrome c C42H53FeN8O6S2 [cytosol] | several | - | WP_043108794.1 and WP_043108796.1 and WP_043108799.1 | -
Cytochrome oxidase bd (menaquinol-8: 2 protons) (periplasm) | 2 H+ [cytosol] + Menaquinol 8 [cytosol] + 0.5 O2 [cytosol] → H2O [cytosol] + Menaquinone 8 [cytosol] + 2 H+ [periplasm] | several | - | WP_043107586.1 and WP_081999818.1 | -
Hydrogenase (menaquinone8: 2 protons) (periplasm) | 2 H+ [cytosol] + H2 [cytosol] + Menaquinone 8 [cytosol] → Menaquinol 8 [cytosol] + 2 H+ [periplasm] | several | - | WP_043108804.1 and WP_043108805.1 and WP_043108806.1 | -
L-Lactate dehydrogenase (menaquinone) | L-Lactate + Menaquinone 8 → Menaquinol 8 + Pyruvate | cytosol | 1.1.2.3 | WP_043108527.1 and WP_043108528.1 and WP_043109678.1 | -
NADH dehydrogenase (menaquinone-8 & 0 protons) | H+ + Menaquinone 8 + NADH → Menaquinol 8 + NAD+ | cytosol | - | WP_043107435.1 | -
NADPH Quinone Reductase (Menaquinone-8) | H+ + Menaquinone 8 + NADPH → Menaquinol 8 + NADP+ | cytosol | - | WP_043107435.1 | -
Hydrogenase (Demethylmenaquinone-8: 2 protons) | 2-Demethylmenaquinone 8 [cytosol] + 2 H+ [cytosol] + H2 [cytosol] → 2-Demethylmenaquinol 8 [cytosol] + 2 H+ [extracellular space] | several | 1.18.99.1 | WP_043108804.1 and WP_043108805.1 and WP_043108806.1 | -
Trimethylamine N-oxide reductase (demethylmenaquinol 8) | 2-Demethylmenaquinol 8 [cytosol] + H+ [extracellular space] + Trimethylamine N-oxide [extracellular space] → 2-Demethylmenaquinone 8 [cytosol] + H2O [extracellular space] + Trimethylamine [extracellular space] | several | - | - | -
Hydrogenase (Demethylmenaquinone-8: 2 protons) (periplasm) | 2-Demethylmenaquinone 8 [cytosol] + 2 H+ [cytosol] + H2 [cytosol] → 2-Demethylmenaquinol 8 [cytosol] + 2 H+ [periplasm] | several | 1.18.99.1 | WP_043108804.1 and WP_043108805.1 and WP_043108806.1 | -

Genes: WP_043106948.1, WP_043106949.1, WP_043106950.1, WP_052199284.1, WP_043107963.1, WP_043107964.1, WP_043107966.1, WP_052199381.1, WP_043108794.1, WP_043108796.1, WP_043108799.1, WP_043107586.1, WP_081999818.1, WP_043108717.1, WP_043108804.1, WP_043108805.1, WP_043108806.1, WP_043108527.1, WP_043108528.1, WP_043109678.1, WP_043107435.1, WP_043108599.1, WP_043107915.1, WP_043107996.1, WP_043107998.1, WP_043107299.1, WP_043107301.1, WP_043107671.1, WP_043108127.1, WP_043108161.1, WP_052199500.1, WP_043106838.1

Subsystem: Oxidative Phosphorylation